One subsystem of Mada85 (Talon-Jost/SynCom), a genome-scale metabolic model of an organism or community that the file does not name: 3 reactions and 6 genes.

reaction | equation | compartment | EC | gene rule | PMID
3-oxoadipate:NAD+ oxidoreductase | H+ + NADH + Maleylacetate → NAD + 3-Oxoadipate | cytosol | 1.3.1.32 | gnl_DSMZ_unitig_0_quiver_consensus_1029175_1030635 or gnl_DSMZ_unitig_0_quiver_consensus_1041506_1042924 or gnl_DSMZ_unitig_0_quiver_consensus_1611197_1609722 or gnl_DSMZ_unitig_0_quiver_consensus_2522823_2521333 or gnl_DSMZ_unitig_0_quiver_consensus_2972428_2973930 or gnl_DSMZ_unitig_0_quiver_consensus_3159363_3157924 | -
3-oxoadipate:NADP+ oxidoreductase | H+ + NADPH + Maleylacetate → NADP + 3-Oxoadipate | cytosol | 1.3.1.32 | gnl_DSMZ_unitig_0_quiver_consensus_1029175_1030635 or gnl_DSMZ_unitig_0_quiver_consensus_1041506_1042924 or gnl_DSMZ_unitig_0_quiver_consensus_1611197_1609722 or gnl_DSMZ_unitig_0_quiver_consensus_2522823_2521333 or gnl_DSMZ_unitig_0_quiver_consensus_2972428_2973930 or gnl_DSMZ_unitig_0_quiver_consensus_3159363_3157924 | -
maleylacetate reductase | H+ + NADH + 5-Methylmaleylacetate → NAD + 2-Methyl-3-oxoadipate | cytosol | 1.3.1.32 | gnl_DSMZ_unitig_0_quiver_consensus_1029175_1030635 or gnl_DSMZ_unitig_0_quiver_consensus_1041506_1042924 or gnl_DSMZ_unitig_0_quiver_consensus_1611197_1609722 or gnl_DSMZ_unitig_0_quiver_consensus_2522823_2521333 or gnl_DSMZ_unitig_0_quiver_consensus_2972428_2973930 or gnl_DSMZ_unitig_0_quiver_consensus_3159363_3157924 | -

Subsystem: 4-sulfocatechol degradation